One subsystem of AGORA2 Bifidobacterium breve MCC 0305, a genome-scale metabolic model of Bifidobacterium breve MCC 0305, version 2.01: 18 reactions and 2 genes.

- L-alanyl-L-aspartate + Water <-> L-alanine + L-aspartate in the cytosol. Hydrolysis of L-alanyl-L-aspartate (EC 3.4.11.23), encoded by BBM0305_RS01895 or BBM0305_RS07580.
- L-alanyl-L-glutamine + Water <-> L-alanine + L-glutamine in the cytosol. Hydrolysis of L-alanyl-L-glutamine (EC 3.4.11.23), encoded by BBM0305_RS01895 or BBM0305_RS07580.
- L-alanyl-L-glutamate + Water <-> L-alanine + L-glutamate in the cytosol. Hydrolysis of L-alanyl-L-glutamate (EC 3.4.11.23), encoded by BBM0305_RS01895 or BBM0305_RS07580.
- L-alanylglycine + Water <-> L-alanine + Glycine in the cytosol. Hydrolysis of L-alanylglycine (EC 3.4.11.23), encoded by BBM0305_RS01895 or BBM0305_RS07580.
- L-alanyl-L-histidine + Water <-> L-alanine + L-histidine in the cytosol. Hydrolysis of L-alanyl-L-histidine (EC 3.4.11.23), encoded by BBM0305_RS01895 or BBM0305_RS07580.
- L-alanyl-L-leucine + Water <-> L-alanine + L-leucine in the cytosol. Hydrolysis of L-alanyl-L-leucine (EC 3.4.11.23), encoded by BBM0305_RS01895 or BBM0305_RS07580.
- L-alanyl-L-threonine + Water <-> L-alanine + L-threonine in the cytosol. Hydrolysis of L-alanyl-L-threonine (EC 3.4.11.23), encoded by BBM0305_RS01895 or BBM0305_RS07580.
- Water + L-methionyl-L-alanine <-> L-alanine + L-methionine in the cytosol. Hydrolysis of L-methionyl-L-alanine (EC 3.4.11.23), encoded by BBM0305_RS01895 or BBM0305_RS07580.
- Glycyl-L-methionine + Water <-> Glycine + L-methionine in the cytosol. Hydrolysis of Glycyl-L-methionine (EC 3.4.11.23), encoded by BBM0305_RS01895 or BBM0305_RS07580.
- Glycyl-L-asparagine + Water <-> L-asparagine + Glycine in the cytosol. Hydrolysis of Glycyl-L-asparagine (EC 3.4.11.23), encoded by BBM0305_RS01895 or BBM0305_RS07580.
- Glycyl-L-aspartate + Water <-> L-aspartate + Glycine in the cytosol. Hydrolysis of Glycyl-L-aspartate (EC 3.4.11.23), encoded by BBM0305_RS01895 or BBM0305_RS07580.
- Glycyl-L-glutamine + Water <-> L-glutamine + Glycine in the cytosol. Hydrolysis of Glycyl-L-glutamine (EC 3.4.11.23), encoded by BBM0305_RS01895 or BBM0305_RS07580.
- Glycyl-L-glutamate + Water <-> L-glutamate + Glycine in the cytosol. Hydrolysis of Glycyl-L-glutamate (EC 3.4.11.23), encoded by BBM0305_RS01895 or BBM0305_RS07580.
- Glycylleucine + Water <-> Glycine + L-leucine in the cytosol. Hydrolysis of Glycylleucine (EC 3.4.11.2), encoded by BBM0305_RS01895 or BBM0305_RS07580.
- Glycylphenylalanine + Water <-> Glycine + L-phenylalanine in the cytosol. Hydrolysis of Glycylphenylalanine (EC 3.4.11.2), encoded by BBM0305_RS01895 or BBM0305_RS07580.
- Glycylproline + Water <-> Glycine + L-proline in the cytosol. Hydrolysis of Prolylglycine (EC 3.4.13.18), encoded by BBM0305_RS01895 or BBM0305_RS07580.
- Glycyl-L-tyrosine + Water <-> Glycine + L-tyrosine in the cytosol. Hydrolysis of Glycyl-L-tyrosine (EC 3.4.11.23), encoded by BBM0305_RS01895 or BBM0305_RS07580.
- Gly-Cys + Water -> L-cysteine + Glycine in the cytosol. Gly-Cys aminopeptidase, encoded by BBM0305_RS01895 or BBM0305_RS07580.

Subsystem: Peptide metabolism